One subsystem of Path2Models BMID000000142432, a genome-scale metabolic model of Mycobacterium intracellulare (strain ATCC 13950 / DSM 43223 / JCM 6384 / NCTC 13025 / 3600): 41 reactions and 40 genes.
The model assigns no subsystems; reactions are grouped by the KEGG pathway of their KEGG reaction, so a group may be only a fragment of its pathway. Arrows are two-way because the pipeline did not curate directions.

reaction | equation | compartment | EC | gene rule | PMID
ATP:UMP phosphotransferase | UDP + ADP ⇌ ATP + UMP(2-) | intracellular | 2.7.4.14, 2.7.4.22, 2.7.4.25, 2.7.4.4 | pyrH [OCU_35670] or cmk [OCU_28980] | -
UMP:diphosphate phospho-alpha-D-ribosyltransferase | uracil + 5-phosphoribosyl diphosphate ⇌ diphosphate(3-) + UMP(2-) | intracellular | 2.4.2.9 | pyrR [OCU_32310] | -
Orotidine-5'-phosphate:diphosphate phospho-alpha-D-ribosyl-transferase | orotate + 5-phosphoribosyl diphosphate ⇌ diphosphate(3-) + orotidine 5'-phosphate(3-) | intracellular | 2.4.2.10 | pyrE [OCU_46740] | -
orotidine-5'-phosphate carboxy-lyase (UMP-forming) | H(+) + orotidine 5'-phosphate(3-) ⇌ CO(2) + UMP(2-) | intracellular | 4.1.1.23 | pyrF [OCU_32250] | -
Uridine triphosphate pyrophosphohydrolase | H(+) + diphosphate(3-) + UMP(2-) ⇌ UTP (3-) + H2O | intracellular | 3.1.3.31, 3.1.4.1, 3.6.1.19, 3.6.1.23, 3.6.1.8, 3.6.1.9 | OCU_RS30160 [OCU_10510] or rdgB [OCU_16420] | -
UTP:RNA uridylyltransferase | diphosphate(3-) + A 3'-phosphopolynucleotide ⇌ UTP (3-) + A 3'-phosphopolynucleotide | intracellular | 2.7.7.48, 2.7.7.52, 2.7.7.6 | rpoZ [OCU_32210] or OCU_RS45700 [OCU_42640] or OCU_RS46225 [OCU_43710] or rpoB [OCU_43720] | -
polyribonucleotide:phosphate uridylyltransferase | UDP + A 3'-phosphopolynucleotide ⇌ A 3'-phosphopolynucleotide + phosphate | intracellular | 2.7.7.8 | OCU_RS42000 [OCU_35070] | -
CTP:RNA cytidylyltransferase (DNA-directed) | A 3'-phosphopolynucleotide + CTP(3-) ⇌ diphosphate(3-) + A 3'-phosphopolynucleotide | intracellular | 2.7.7.48, 2.7.7.6 | rpoZ [OCU_32210] or OCU_RS45700 [OCU_42640] or OCU_RS46225 [OCU_43710] or rpoB [OCU_43720] | -
polyribonucleotide:phosphate cytidylyltransferase | CDP + A 3'-phosphopolynucleotide ⇌ A 3'-phosphopolynucleotide + phosphate | intracellular | 2.7.7.8 | OCU_RS42000 [OCU_35070] | -
Deoxycytidine triphosphate:DNA deoxynucleotidyltransferase (DNA-directed) | diphosphate(3-) + DNA ⇌ dCTP(3-) + DNA | intracellular | 2.7.7.7 | dnaN [OCU_00020] or OCU_RS26680 [OCU_03410] or OCU_RS26730 [OCU_03510] or OCU_RS27140 [OCU_04360] or holA [OCU_18440] or OCU_RS36055 [OCU_22700] or polA [OCU_29890] or dnaE [OCU_30610] | -
ATP:dCDP phosphotransferase | H(+) + ATP + dCDP ⇌ dCTP(3-) + ADP | intracellular | 2.7.4.6 | ndk [OCU_18070] | -
dCTP aminohydrolase | H(+) + H2O + dCTP(3-) ⇌ NH4(+) + dUTP(3-) | intracellular | 3.5.4.13, 3.5.4.14 | dcd [OCU_47090] | -
dUTP nucleotidohydrolase | H2O + dUTP(3-) ⇌ H(+) + diphosphate(3-) + dUMP | intracellular | 3.6.1.19, 3.6.1.23 | dut [OCU_34210] or OCU_RS30160 [OCU_10510] or rdgB [OCU_16420] | -
5,10-methylenetetrahydrofolate,NADPH:dUMP C-methyltransferase | H(+) + (6R)-5,10-methylenetetrahydrofolate + dUMP + NADPH ⇌ dTMP + NADP(+) + (6S)-5,6,7,8-tetrahydrofolate | intracellular | 2.1.1.148 | thyX [OCU_34780] | -
5,10-Methylenetetrahydrofolate:dUMP C-methyltransferase | (6R)-5,10-methylenetetrahydrofolate + dUMP ⇌ dTMP + dihydrofolate(2-) | intracellular | 2.1.1.45 | OCU_RS41880 [OCU_34820] | -
ATP:dTMP phosphotransferase | dTDP + ADP ⇌ dTMP + ATP | intracellular | 2.7.4.12, 2.7.4.9 | OCU_RS44700 [OCU_40600] | -
NADPH:oxidized-thioredoxin oxidoreductase | H(+) + thioredoxin disulfide + NADPH ⇌ thioredoxin + NADP(+) | intracellular | 1.6.4.5, 1.8.1.9 | OCU_RS45725 [OCU_42700] or trxB [OCU_51350] | -
2'-Deoxyuridine 5'-diphosphate:oxidized-thioredoxin 2'-oxidoreductase | thioredoxin + UDP ⇌ thioredoxin disulfide + H2O + dUDP | intracellular | 1.17.4.1 | nrdF [OCU_37470] or nrdE [OCU_37550] or nrdF [OCU_45640] or OCU_RS48490 [OCU_48450] | -
ATP:dUDP phosphotransferase | H(+) + ATP + dUDP ⇌ dUTP(3-) + ADP | intracellular | 2.7.4.6 | ndk [OCU_18070] | -
ATP:dUMP phosphotransferase | dUDP + ADP ⇌ dUMP + ATP | intracellular | 2.7.4.14, 2.7.4.22, 2.7.4.25, 2.7.4.4, 2.7.4.9, 2.7.4.- | OCU_RS44700 [OCU_40600] | -
2'-Deoxycytidine diphosphate:oxidized-thioredoxin 2'-oxidoreductase | thioredoxin + CDP ⇌ thioredoxin disulfide + H2O + dCDP | intracellular | 1.17.4.1 | nrdF [OCU_37470] or nrdE [OCU_37550] or nrdF [OCU_45640] or OCU_RS48490 [OCU_48450] | -
ATP:dCMP phosphotransferase | dCDP + ADP ⇌ dCMP(2-) + ATP | intracellular | 2.7.4.14, 2.7.4.25, 2.7.4.- | cmk [OCU_28980] | -
dCDP nucleotidohydrolase | H2O + dCDP ⇌ H(+) + dCMP(2-) + phosphate | intracellular | 3.6.1.12, 3.6.1.15, 3.6.1.19, 3.6.1.6, 3.6.1.9 | cmk [OCU_28980] | -
deoxythymidine triphosphate:DNA deoxynucleotidyltransferase (DNA-directed) | diphosphate(3-) + DNA ⇌ dTTP(3-) + DNA | intracellular | 2.7.7.7 | dnaN [OCU_00020] or OCU_RS26680 [OCU_03410] or OCU_RS26730 [OCU_03510] or OCU_RS27140 [OCU_04360] or holA [OCU_18440] or OCU_RS36055 [OCU_22700] or polA [OCU_29890] or dnaE [OCU_30610] | -
ATP:dTDP phosphotransferase | H(+) + dTDP + ATP ⇌ dTTP(3-) + ADP | intracellular | 2.7.4.6 | ndk [OCU_18070] | -
CTP aminohydrolase | H(+) + H2O + CTP(3-) ⇌ UTP (3-) + NH4(+) | intracellular | 3.5.4.13 | dcd [OCU_47090] | -
UTP:ammonia ligase (ADP-forming) | 2 H(+) + CTP(3-) + ADP + phosphate ⇌ UTP (3-) + NH4(+) + ATP | intracellular | 6.3.4.2 | OCU_RS39105 [OCU_29060] | -
Cytidine aminohydrolase | H(+) + H2O + cytidine ⇌ NH4(+) + uridine | intracellular | 3.5.4.5 | OCU_RS45160 [OCU_41530] | -
Deoxycytidine aminohydrolase | H(+) + H2O + 2'-deoxycytidine ⇌ NH4(+) + 2'-deoxyuridine | intracellular | 3.5.4.14, 3.5.4.5 | OCU_RS45160 [OCU_41530] | -
deoxyuridine:orthophosphate 2-deoxy-D-ribosyltransferase | 2'-deoxyuridine + phosphate ⇌ uracil + 2-deoxy-alpha-D-ribose 1-phosphate(2-) | intracellular | 2.4.2.1, 2.4.2.2, 2.4.2.23, 2.4.2.4 | OCU_RS45100 [OCU_41420] or OCU_RS45155 [OCU_41520] | -
thymidine:phosphate deoxy-alpha-D-ribosyltransferase | thymidine + phosphate ⇌ thymine + 2-deoxy-alpha-D-ribose 1-phosphate(2-) | intracellular | 2.4.2.2, 2.4.2.4 | OCU_RS45155 [OCU_41520] | -
ATP:UDP phosphotransferase | H(+) + UDP + ATP ⇌ UTP (3-) + ADP | intracellular | 2.7.4.6 | ndk [OCU_18070] | -
UTP:L-glutamine amido-ligase (ADP-forming) | 2 H(+) + CTP(3-) + ADP + L-glutamate + phosphate ⇌ UTP (3-) + H2O + ATP + L-glutamine zwitterion | intracellular | 6.3.4.2 | OCU_RS39105 [OCU_29060] | -
hydrogen-carbonate:L-glutamine amido-ligase (ADP-forming, carbamate-phosphorylating) | H2O + 2 ATP + L-glutamine zwitterion + bicarbonate ⇌ 2 H(+) + carbamoyl phosphate(2-) + 2 ADP + L-glutamate + phosphate | intracellular | 6.3.5.5 | carB [OCU_32260] or carA [OCU_32270] | -
carbamoyl-phosphate:L-aspartate carbamoyltransferase | H(+) + N-carbamoyl-L-aspartate(2-) + phosphate ⇌ carbamoyl phosphate(2-) + L-aspartate(1-) | intracellular | 2.1.3.2 | OCU_RS40660 [OCU_32300] | -
(S)-dihydroorotate:fumarate oxidoreductase | orotate + succinate(2-) ⇌ (S)-dihydroorotate + fumarate(2-) | intracellular | 1.3.98.1 | OCU_RS36425 [OCU_23440] | -
(S)-dihydroorotate amidohydrolase | H2O + (S)-dihydroorotate ⇌ H(+) + N-carbamoyl-L-aspartate(2-) | intracellular | 3.5.2.3 | OCU_RS40655 [OCU_32290] | -
(S)-dihydroorotate:quinone oxidoreductase | orotate + a quinol ⇌ a quinone + (S)-dihydroorotate | intracellular | 1.3.5.2 | OCU_RS36425 [OCU_23440] | -
(S)-dihydroorotate:NAD+ oxidoreductase | H(+) + NADH(2-) + orotate ⇌ (S)-dihydroorotate + NAD(+) | intracellular | 1.3.1.14, 1.3.3.2, 1.3.99.11 | OCU_RS36425 [OCU_23440] | -
ATP:CDP phosphotransferase | H(+) + CDP + ATP ⇌ CTP(3-) + ADP | intracellular | 2.7.4.3, 2.7.4.6 | ndk [OCU_18070] | -
ATP:CMP phosphotransferase | CDP + ADP ⇌ ATP + CMP | intracellular | 2.7.4.14, 2.7.4.25, 2.7.4.3 | cmk [OCU_28980] | -

Genes: nrdF, nrdE, OCU_RS48490, pyrH, cmk, thyX, carB, carA, OCU_RS40660, OCU_RS40655, OCU_RS36425, pyrE, OCU_RS42000, rpoZ, OCU_RS45700, OCU_RS46225, rpoB, ndk, dcd, OCU_RS39105, pyrR, OCU_RS45160, OCU_RS45725, trxB, dnaN, OCU_RS26680, OCU_RS26730, OCU_RS27140, holA, OCU_RS36055, polA, dnaE, dut, OCU_RS30160, rdgB, OCU_RS44700, OCU_RS45100, OCU_RS45155, OCU_RS41880, pyrF

Subsystem: Pyrimidine metabolism